One subsystem of Lactobacillus salivarius strain AH4331 (Tjmoutinho/Lactobacillus), a genome-scale metabolic model of Ligilactobacillus salivarius: 3 reactions and 6 genes.
The model file names no subsystems; reactions are grouped by the subsystem or pathway that their identifiers have in BiGG, VMH, KEGG or MetaCyc, so a group may be only a fragment of its pathway.

1. ATP:D-fructose-6-phosphate 1-phosphotransferase, EC 2.7.1.11
   ATP + D-fructose-6-phosphate <-> ADP + H+ + D-fructose-1,6-bisphosphate  (cytosol)
   Genes: 1624__SBML_DOTCSBML_DOT__peg_._911 or (1624__SBML_DOTCSBML_DOT__peg_._1726 or 1624__SBML_DOTCSBML_DOT__peg_._492)

2. D-Fructose-1,6-bisphosphate 1-phosphohydrolase, EC 3.1.3.11
   H2O + D-fructose-1,6-bisphosphate -> Phosphate + D-fructose-6-phosphate  (cytosol)
   Genes: 1624__SBML_DOTCSBML_DOT__peg_._1931

3. D-fructose-1,6-bisphosphate D-glyceraldehyde-3-phosphate-lyase (glycerone-phosphate-forming), EC 4.1.2.13
   D-fructose-1,6-bisphosphate <-> Glycerone-phosphate + Glyceraldehyde3-phosphate  (cytosol)
   Genes: 1624__SBML_DOTCSBML_DOT__peg_._1821 or 1624__SBML_DOTCSBML_DOT__peg_._384

Subsystem: Methane metabolism